One subsystem of AGORA 1.03 Bacillus flexus 27Col1.1E, a genome-scale metabolic model of Bacillus flexus 27Col1.1E: 3 reactions and 5 genes.

reaction | equation | compartment | EC | gene rule | PMID
Carboxylic Acid Dissociation | CO2 + H2O <=> H+ + Bicarbonate | cytosol | - | g.209156.CDS.2978 or g.209156.CDS.3970 | -
Inorganic Triphosphatase | H2O + triphosphate(5-) => H+ + phosphate + Diphosphate | cytosol | 3.6.1.25 | - | -
Peroxidase (Multiple Substrates) | Hydrogen peroxide + methanol => formaldehyde + 2 H2O | cytosol | 1.11.1.21, 1.11.1.6, 1.11.1.7 | g.209156.CDS.1565 or g.209156.CDS.3247 or g.209156.CDS.4703 | -

Subsystem: Miscellaneous